NL_bin_23_pep (JianfengLiu1/Biohydrogen_GEMs_iMeta): Pyruvate metabolism
Organism: an organism or community that the file does not name
11 reactions and 11 genes.
The model file names no subsystems; reactions are grouped by the subsystem or pathway that their identifiers have in BiGG, VMH, KEGG or MetaCyc, so a group may be only a fragment of its pathway.

reaction | equation | compartment | EC | gene rule | PMID
ACKr: Acetate kinase | Acetate + ATP ⇌ Acetyl phosphate + ADP | cytosol | 2.7.2.1, 2.7.2.15 | NL_bin_23_GM000633 | -
ACLS_d: 2-alpha-Hydroxyethylthiamine diphosphate lipoamide | Hydroxy ethyl Thiamin diphosphate + Lipoamide ⇌ S-Acetyldihydrolipoamide + Thiamine diphosphate | cytosol | - | NL_bin_23_GM000141 | -
ACS: Acetyl-CoA synthetase | Acetate + ATP + CoA → Acetyl-CoA + AMP + Diphosphate | cytosol | 6.2.1.1 | NL_bin_23_GM000122 | -
SUCOAACTr: Succinyl-CoA:acetate CoA transferase | Acetate + Succinyl-CoA ⇌ Acetyl-CoA + Succinate | cytosol | 2.8.3.18 | - | -
ACALD: Acetaldehyde dehydrogenase (acetylating) | Acetaldehyde + CoA + NAD+ ⇌ Acetyl-CoA + H+ + NADH | cytosol | 1.2.1.10 | - | -
ITPOXAL | CO2 + IDP + Phosphoenolpyruvate → ITP + Oxaloacetate | cytosol | - | - | -
OAADC: Oxaloacetate decarboxylase | H+ + Oxaloacetate → CO2 + Pyruvate | cytosol | 1.1.1.38, 1.1.1.40, 4.1.1.3 | NL_bin_23_GM000365 or NL_bin_23_GM000582 | -
PFL: Pyruvate formate lyase | CoA + Pyruvate → Acetyl-CoA + Formate | cytosol | 2.3.1.54 | NL_bin_23_GM001073 | -
OAADCS: Oxaloacetate decarboxylase sodium pump | H+ [cytosol] + 2 Sodium [cytosol] + Oxaloacetate [cytosol] → CO2 [cytosol] + 2 Sodium [periplasm] + Pyruvate [cytosol] | several | - | NL_bin_23_GM000582 | -
LacR: Lactate racemase | L-Lactate ⇌ D-Lactate | cytosol | 5.1.2.1 | NL_bin_23_GM001368 | -
NAabcO: Sodium transport out via ABC system | ATP [cytosol] + H2O [cytosol] + Sodium [cytosol] → ADP [cytosol] + H+ [cytosol] + Sodium [extracellular space] + Phosphate [cytosol] | several | 3.6.3.15, 3.6.3.7 | NL_bin_23_GM000533 and NL_bin_23_GM000534 and NL_bin_23_GM000880 and NL_bin_23_GM001137 | -

Genes: NL_bin_23_GM000633, NL_bin_23_GM000141, NL_bin_23_GM000122, NL_bin_23_GM001368, NL_bin_23_GM000533, NL_bin_23_GM000534, NL_bin_23_GM000880, NL_bin_23_GM001137, NL_bin_23_GM000365, NL_bin_23_GM000582, NL_bin_23_GM001073